One subsystem of Lactobacillus kunkeei strain LAla (Tjmoutinho/Lactobacillus), a genome-scale metabolic model of Apilactobacillus kunkeei: 3 reactions and 3 genes.
The model file names no subsystems; reactions are grouped by the subsystem or pathway that their identifiers have in BiGG, VMH, KEGG or MetaCyc, so a group may be only a fragment of its pathway.

1. glutamate racemase, EC 5.1.1.3
   L-Glutamate <-> D-Glutamate  (cytosol)
   Genes: 148814_._9_._peg_._557 or 148814_._9_._peg_._1125

2. UDP-N-acetylmuramoyl-L-alanine:D-glutamate ligase(ADP-forming), EC 6.3.2.9
   ATP + D-Glutamate + UDP-N-acetylmuramoyl-L-alanine -> ADP + Phosphate + H+ + UDP-N-acetylmuramoyl-L-alanyl-D-glutamate  (cytosol)
   Genes: 148814_._9_._peg_._911

3. UDP-N-acetylmuramate:L-alanine ligase (ADP-forming), EC 6.3.2.8
   ATP + L-Alanine + UDP-MurNAc -> ADP + Phosphate + H+ + UDP-N-acetylmuramoyl-L-alanine  (cytosol)

Genes: 148814_._9_._peg_._911, 148814_._9_._peg_._557, 148814_._9_._peg_._1125

Subsystem: D-Glutamine and D-glutamate metabolism